One subsystem of YL2 (AGStecher/OMM12-Resource), a genome-scale metabolic model of Bifidobacterium animalis: 3 reactions and 6 genes.

- H2O + ATP → H+ + ADP + Phosphate in the cytosol. ATP phosphohydrolase (protein-secreting) (EC 7.1.2.2, 3.6.3.14), encoded by (QQQ90800_1 and QQQ90802_1) or QQQ90586_1 or QQQ90589_1 or QQQ90663_1 or QQQ90957_1. KEGG R00086; MetaNetX MNXR96131.
- H2O [cytosol] + ATP [cytosol] + Mn2+ [extracellular space] → H+ [cytosol] + ADP [cytosol] + Phosphate [cytosol] + Mn2+ [cytosol]. ABC-type manganese permease complex (EC 3.6.3.35, 3.A.1.15.-, 7.2.2.c), no gene assigned.
- H2O [cytosol] + ATP [cytosol] + Molybdate [extracellular space] → H+ [cytosol] + ADP [cytosol] + Phosphate [cytosol] + Molybdate [cytosol]. ATP phosphohydrolase (molybdate-importing) (EC 3.6.3.29, 3.A.1.8.-), encoded by QQQ90957_1. MetaNetX MNXR101689.

Genes: QQQ90800_1, QQQ90802_1, QQQ90586_1, QQQ90589_1, QQQ90663_1, QQQ90957_1

Subsystem: molybdenum cofactor biosynthesis